Glycine, serine and threonine metabolism in Escherichia coli (strain ATCC 9637 / CCM 2024 / DSM 1116 / NCIMB 8666 / NRRL B-766 / W)
Subsystem of Path2Models BMID000000142511, a genome-scale metabolic model of Escherichia coli (strain ATCC 9637 / CCM 2024 / DSM 1116 / NCIMB 8666 / NRRL B-766 / W). It holds 38 reactions and 58 genes.
The model assigns no subsystems; reactions are grouped by the KEGG pathway of their KEGG reaction, so a group may be only a fragment of its pathway. Arrows are two-way because the pipeline did not curate directions.

1. ATP:L-aspartate 4-phosphotransferase (MNXR861_i), EC 2.7.2.4
   ATP + L-aspartate(1-) ⇌ 4-phosphonato-L-aspartic acid(2-) + ADP  (intracellular)
   Genes: WFL_00010 or WFL_20955 or WFL_21325 or MetaCyc_GJE5_4374_MONOMER

2. L-Aspartate-4-semialdehyde:NADP+ oxidoreductase (phosphorylating) (MNXR832_i), EC 1.2.1.11
   H(+) + 4-phosphonato-L-aspartic acid(2-) + NADPH ⇌ L-aspartate 4-semialdehyde + NADP(+) + phosphate  (intracellular)
   Genes: WFL_18045

3. L-Homoserine:NAD+ oxidoreductase (MNXR3044_i), EC 1.1.1.3
   H(+) + NADH(2-) + L-aspartate 4-semialdehyde ⇌ L-homoserine zwitterion + NAD(+)  (intracellular)
   Genes: WFL_00010 or WFL_20955

4. ATP:L-homoserine O-phosphotransferase (MNXR3047_i), EC 2.7.1.39
   H(+) + O-phosphonato-L-homoserine(2-) + ADP ⇌ ATP + L-homoserine zwitterion  (intracellular)
   Genes: WFL_00015 or MetaCyc_GJE5_3_MONOMER

5. L-homoserine:NADP+ oxidoreductase (MNXR3045_i), EC 1.1.1.3
   H(+) + L-aspartate 4-semialdehyde + NADPH ⇌ L-homoserine zwitterion + NADP(+)  (intracellular)
   Genes: WFL_00010 or WFL_20955

6. p-Cumic alcohol:NADP+ oxidoreductase (MNXR947_i), EC 1.2.1.8
   H2O + betaine aldehyde + NADP(+) ⇌ 2 H(+) + betaine + NADPH  (intracellular)
   Genes: WFL_01895

7. p-cumic alcohol:NAD+ oxidoreductase (MNXR946_i), EC 1.2.1.3, 1.2.1.8
   H2O + betaine aldehyde + NAD(+) ⇌ 2 H(+) + NADH(2-) + betaine  (intracellular)
   Genes: WFL_01895

8. Trimethylaminoacetate:L-homosysteine S-methyltransferase (MNXR949_i), EC 2.1.1.5
   homocysteine zwitterion + betaine ⇌ N,N-dimethylglycine zwitterion + L-methionine zwitterion  (intracellular)
   Genes: WFL_20150 or WFL_21285

9. 3-Phospho-D-glycerate:NAD+ 2-oxidoreductase (MNXR4184_i), EC 1.1.1.95
   H(+) + NADH(2-) + 3-phospho-hydroxypyruvate ⇌ 3-phospho-D-glycerate + NAD(+)  (intracellular)
   Genes: WFL_15465 or MetaCyc_GJE5_3162_MONOMER

10. 2-Phospho-D-glycerate 2,3-phosphomutase (MNXR4195_i), EC 5.4.2.1, 5.4.2.4
   3-phospho-D-glycerate ⇌ 2-phospho-D-glycerate  (intracellular)
   Genes: WFL_03925 or WFL_19015 or WFL_23170 or MetaCyc_GJE5_809_MONOMER or MetaCyc_GJE5_3881_MONOMER or MetaCyc_GJE5_4742_MONOMER

11. ATP:(R)-glycerate 2-phosphotransferase (MNXR2757_i), EC 2.7.1.165, 2.7.1.31
   H(+) + 2-phospho-D-glycerate + ADP ⇌ D-glycerate + ATP  (intracellular)
   Genes: MetaCyc_GJE5_3384_MONOMER

12. ATP:(R)-glycerate 3-phosphotransferase (MNXR2756_i), EC 2.7.1.31
   H(+) + 3-phospho-D-glycerate + ADP ⇌ D-glycerate + ATP  (intracellular)
   Genes: WFL_02900 or WFL_16595 or MetaCyc_GJE5_584_MONOMER

13. D-Glycerate:NAD+ 2-oxidoreductase (MNXR2769_i), EC 1.1.1.26, 1.1.1.29, 1.1.1.79, 1.1.1.81
   H(+) + NADH(2-) + 3-hydroxypyruvate ⇌ D-glycerate + NAD(+)  (intracellular)
   Genes: WFL_05565

14. D-Glycerate:NADP+ 2-oxidoreductase (MNXR3016_i), EC 1.1.1.79, 1.1.1.81, 1.1.1.92
   H(+) + 3-hydroxypyruvate + NADPH ⇌ D-glycerate + NADP(+)  (intracellular)
   Genes: WFL_05565

15. R08558 (MNXR18214_i), EC 1.1.1.-, 1.1.1.1
   H(+) + betaine aldehyde + NADPH ⇌ NADP(+) + choline  (intracellular)
   Genes: WFL_01890

16. choline:acceptor 1-oxidoreductase (MNXR56289_i), EC 1.1.99.1
   choline + an oxidized electron acceptor ⇌ AH2 + betaine aldehyde  (intracellular)
   Genes: WFL_01890

17. R08557 (MNXR1151_i), EC 1.1.1.-, 1.1.1.1, 1.1.99.1
   H(+) + NADH(2-) + betaine aldehyde ⇌ NAD(+) + choline  (intracellular)
   Genes: WFL_01890

18. L-threonine:NAD+ oxidoreductase (MNXR5057_i), EC 1.1.1.103
   2 H(+) + NADH(2-) + L-2-amino-3-oxobutanoate ⇌ L-threonine zwitterion + NAD(+)  (intracellular)
   Genes: WFL_19035 or MetaCyc_GJE5_3885_MONOMER

19. dihydrolipoylprotein:NAD+ oxidoreductase (MNXR2572_i), EC 1.8.1.4
   H(+) + NADH(2-) + lipoylprotein ⇌ dihydrolipoylprotein + NAD(+)  (intracellular)
   Genes: WFL_00555

20. S-aminomethyldihydrolipoylprotein:(6S)-tetrahydrofolate aminomethyltransferase (ammonia-forming) (MNXR55550_i), EC 2.1.2.10
   NH4(+) + dihydrolipoylprotein + (6R)-5,10-methylenetetrahydrofolate ⇌ (6S)-5,6,7,8-tetrahydrofolate + S(8)-aminomethyldihydrolipoylprotein  (intracellular)
   Genes: WFL_15430 or WFL_13600

21. glycine:lipoylprotein oxidoreductase (decarboxylating and acceptor-aminomethylating) (MNXR55549_i), EC 1.4.4.2
   CO(2) + S(8)-aminomethyldihydrolipoylprotein ⇌ glycine + lipoylprotein  (intracellular)
   Genes: WFL_15420

22. L-Allothreonine acetaldehyde-lyase (MNXR5056_i), EC 4.1.2.48, 4.1.2.49, 4.1.2.5
   glycine + acetaldehyde ⇌ L-allothreonine zwitterion  (intracellular)
   Genes: WFL_04765

23. 5,10-Methylenetetrahydrofolate:glycine hydroxymethyltransferase (MNXR2619_i), EC 2.1.2.1
   (6R)-5,10-methylenetetrahydrofolate + H2O + glycine ⇌ L-serine + (6S)-5,6,7,8-tetrahydrofolate  (intracellular)
   Genes: WFL_13600 or WFL_15430 or MetaCyc_GJE5_2773_MONOMER

24. O-phospho-L-serine phosphohydrolase (MNXR4486_i), EC 3.1.3.2, 3.1.3.26, 3.1.3.3, 3.1.3.8
   H2O + O-phospho-L-serine ⇌ L-serine + phosphate  (intracellular)
   Genes: WFL_23135 or MetaCyc_GJE5_4735_MONOMER

25. L-serine ammonia-lyase (MNXR4812_i), EC 4.2.1.13, 4.3.1.15, 4.3.1.17, 4.3.1.19
   NH4(+) + pyruvate ⇌ L-serine  (intracellular)
   Genes: WFL_09745 or WFL_14690 or WFL_16525 or WFL_16550 or WFL_19870 or MetaCyc_GJE5_1981_MONOMER or MetaCyc_GJE5_3001_MONOMER or MetaCyc_GJE5_3373_MONOMER

26. CDP-diacylglycerol:L-serine 3-phosphatidyltransferase (MNXR58187_i), EC 2.7.8.8
   H(+) + CMP + 3-sn-phosphatidyl-L-serine ⇌ a CDP-diacylglycerol + L-serine  (intracellular)
   Genes: WFL_13770 or MetaCyc_GJE5_2810_MONOMER

27. L-serine hydro-lyase [adding 1-C-(indol-3-yl)glycerol 3-phosphate; L-tryptophan and glyceraldehyde-3-phosphate-forming] (MNXR5139_i), EC 4.2.1.20
   H2O + D-glyceraldehyde 3-phosphate + L-tryptophan zwitterion ⇌ L-serine + (1S,2R)-1-C-(indol-3-yl)glycerol 3-phosphate(2-)  (intracellular)
   Genes: WFL_06590 or WFL_06595

28. L-Serine:glyoxylate aminotransferase (MNXR5465_i), EC 2.6.1.45
   L-serine + glyoxylate ⇌ glycine + 3-hydroxypyruvate  (intracellular)
   Genes: WFL_13600

29. L-threonine acetaldehyde-lyase (glycine-forming) (MNXR5055_i), EC 4.1.2.48, 4.1.2.5
   glycine + acetaldehyde ⇌ L-threonine zwitterion  (intracellular)
   Genes: WFL_04765

30. L-threonine ammonia-lyase (2-oxobutanoate-forming) (MNXR5058_i), EC 4.3.1.19
   NH4(+) + 2-oxobutanoate ⇌ L-threonine zwitterion  (intracellular)
   Genes: WFL_16550 or WFL_19870 or MetaCyc_GJE5_3373_MONOMER or MetaCyc_GJE5_4061_MONOMER

31. O-phospho-L-homoserine phosphate-lyase (adding water;L-threonine-forming) (MNXR5064_i), EC 4.2.3.1, 4.2.99.2
   O-phosphonato-L-homoserine(2-) + H2O ⇌ L-threonine zwitterion + phosphate  (intracellular)
   Genes: WFL_00020 or MetaCyc_GJE5_4_MONOMER

32. Acetyl-CoA:glycine C-acetyltransferase (MNXR2743_i), EC 2.3.1.29, 2.3.1.37
   H(+) + CoA + L-2-amino-3-oxobutanoate ⇌ acetyl-CoA(4-) + glycine  (intracellular)
   Genes: WFL_19040 or MetaCyc_GJE5_3886_MONOMER

33. serine racemase (MNXR8753_i), EC 5.1.1.10, 5.1.1.18
   L-serine ⇌ D-serine zwitterion  (intracellular)

34. D-serine ammonia-lyase (MNXR4811_i), EC 4.3.1.18
   NH4(+) + pyruvate ⇌ D-serine zwitterion  (intracellular)
   Genes: WFL_12750 or MetaCyc_GJE5_2595_MONOMER

35. L-serine hydro-lyase (adding homocysteine; L-cystathionine-forming) (MNXR1363_i), EC 4.2.1.22
   H2O + L-cystathionine dizwitterion ⇌ homocysteine zwitterion + L-serine  (intracellular)
   Genes: MetaCyc_GJE5_2645_MONOMER

36. 3-Phosphoserine:2-oxoglutarate aminotransferase (MNXR32268_i), EC 2.6.1.52
   2-oxoglutarate + O-phospho-L-serine ⇌ 3-phospho-hydroxypyruvate + L-glutamate  (intracellular)
   Genes: WFL_04945 or MetaCyc_GJE5_1014_MONOMER

37. L-cystathionine cysteine-lyase (deaminating; 2-oxobutanoate-forming) (MNXR1358_i), EC 4.4.1.1
   H2O + L-cystathionine dizwitterion ⇌ NH4(+) + 2-oxobutanoate + L-cysteine zwitterion  (intracellular)
   Genes: MetaCyc_GJE5_4286_MONOMER

38. aminoacetone:oxygen oxidoreductase(deaminating) (MNXR314_i), EC 1.4.3.21, 1.4.3.4
   NH4(+) + hydrogen peroxide + methylglyoxal ⇌ ammonioacetone + H2O + dioxygen  (intracellular)
   Genes: WFL_07425

Genes: WFL_03925, WFL_19015, WFL_23170, MetaCyc_GJE5_809_MONOMER, MetaCyc_GJE5_3881_MONOMER, MetaCyc_GJE5_4742_MONOMER, WFL_01890, WFL_01895, WFL_02900, WFL_16595, MetaCyc_GJE5_584_MONOMER, WFL_15465, MetaCyc_GJE5_3162_MONOMER, WFL_04765, WFL_00010, WFL_20955, WFL_21325, MetaCyc_GJE5_4374_MONOMER, WFL_04945, MetaCyc_GJE5_1014_MONOMER, WFL_23135, MetaCyc_GJE5_4735_MONOMER, WFL_13600, WFL_15430, MetaCyc_GJE5_2773_MONOMER, WFL_16550, WFL_19870, MetaCyc_GJE5_3373_MONOMER, MetaCyc_GJE5_4061_MONOMER, WFL_00020, MetaCyc_GJE5_4_MONOMER, WFL_19035, MetaCyc_GJE5_3885_MONOMER, WFL_19040, MetaCyc_GJE5_3886_MONOMER, WFL_18045, WFL_09745, WFL_14690, WFL_16525, MetaCyc_GJE5_1981_MONOMER, MetaCyc_GJE5_3001_MONOMER, WFL_00015, MetaCyc_GJE5_3_MONOMER, WFL_15420, WFL_12750, MetaCyc_GJE5_2595_MONOMER, WFL_05565, WFL_07425, WFL_00555, WFL_13770, MetaCyc_GJE5_2810_MONOMER, WFL_06590, WFL_06595, WFL_20150, WFL_21285, MetaCyc_GJE5_4286_MONOMER, MetaCyc_GJE5_2645_MONOMER, MetaCyc_GJE5_3384_MONOMER